Pyrimidine metabolism in Gardnerella vaginalis
Subsystem of 2702.441 (emmamglass/bacterialvaginosis_interactions), a genome-scale metabolic model of Gardnerella vaginalis. It holds 34 reactions and 33 genes.
The model file names no subsystems; reactions are grouped by the subsystem or pathway that their identifiers have in BiGG, VMH, KEGG or MetaCyc, so a group may be only a fragment of its pathway.
The model names genes by KEGG entries, such as gvg:HMPREF0421_20757. These are probably homologs, not this organism's own genes.

reaction | equation | compartment | EC | gene rule | PMID
rxn38060_c: CARBPSYN-RXN | H2O + 2 ATP + L-Glutamine + H2CO3 => 2 ADP + Phosphate + L-Glutamate + 2 H+ + Carbamoylphosphate | cytosol | 6.3.5.5 | gvg:HMPREF0421_20757 or gvg:HMPREF0421_20758 or haxi:HAALTHF_04080n | -
rxn35448_c: ASPCARBTRANS-RXN | L-Aspartate + Carbamoylphosphate => Phosphate + H+ + N-Carbamoyl-L-aspartate | cytosol | 2.1.3.2 | gvg:HMPREF0421_20748 | -
rxn35449_c: Dihydroorotase | N-Carbamoyl-L-aspartate + H+ <=> S-Dihydroorotate + H2O | cytosol | 3.5.2.3 | gvg:HMPREF0421_20749 | -
rxn01361_c: (S)-Dihydroorotate:Nad+ Oxidoreductase | NAD + S-Dihydroorotate <=> NADH + H+ + Orotate | cytosol | 1.3.1.14, 1.3.3.2 | gvg:HMPREF0421_20752 | -
rxn38243_c: OPRT | Orotidylic acid + PPi + H+ <=> Orotate + PRPP | cytosol | 2.4.2.10 | gvh:HMPREF9231_0811 or bla:BLA_0674 | -
rxn29942_c: UMP diphosphorylase | Uracil + PRPP => PPi + H+ + UMP | cytosol | 2.4.2.9 | gvg:HMPREF0421_20089 | -
rxn32095_c: Ump Kinase | ATP + H+ + UMP <=> ADP + UDP | cytosol | 2.7.4.14, 2.7.4.22, 2.7.4.4 | ske:Sked_19860 or gvg:HMPREF0421_20809 | -
rxn31059_c: Rxnqt-4150 | H2O + UMP => Uridine + Phosphate | cytosol | 3.1.3.5 | bih:BIP78_1623 | -
rxn01366_c: Uridine:Phosphate Alpha-D-Ribosyltransferase | Phosphate + Uridine <=> Uracil + Ribose 1-phosphate | cytosol | 2.4.2.2, 2.4.2.3 | psyt:DSAG12_03462 | -
rxn01799_c: deoxyuridine:orthophosphate 2-deoxy-D-ribosyltransferase | Phosphate + Deoxyuridine <=> Uracil + deoxyribose-1-phosphate | cytosol | 2.4.2.1, 2.4.2.23, 2.4.2.3 | psyt:DSAG12_03462 | -
rxn01679_c: dUTP:uridine 5'-phosphotransferase | Uridine + dUTP <=> H+ + UMP + dUDP | cytosol | 2.7.1.48 | - | -
rxn01516_c: dTTP:uridine 5'-phosphotransferase | Uridine + TTP <=> H+ + UMP + dTDP | cytosol | 2.7.1.48 | - | -
rxn33672_c: Thymidylate Kinase | dTMP + ATP + H+ <=> dTDP + ADP | cytosol | 2.7.4.12, 2.7.4.13, 2.7.4.9 | gvg:HMPREF0421_20269 | -
rxn30431_c: 2'-Deoxyuridine 5'-diphosphate:oxidized-thioredoxin | UDP + trdrd <=> dUDP + H2O + trdox | cytosol | 1.17.4.1 | mev:Metev_0772 or gvg:HMPREF0421_21333 or gvg:HMPREF0421_21332 | -
rxn30447_c: ATP:dUMP phosphotransferase | ATP + H+ + dUMP <=> ADP + dUDP | cytosol | 2.7.4.4, 2.7.4.9 | gvg:HMPREF0421_20269 | -
rxn32758_c: Thioredoxin Reductase (Nadph) | trdox + NADPH + H+ <=> trdrd + NADP | cytosol | 1.6.4.5, 1.8.1.9 | gvg:HMPREF0421_20118 or tsm:ASU32_13775 or tvo:TVG1183005 or cmr:Cycma_1744 | -
rxn30430_c: 2'-Deoxycytidine diphosphate:oxidized-thioredoxin 2'-oxidoreductase | CDP + trdrd <=> dCDP + H2O + trdox | cytosol | 1.17.4.1 | mev:Metev_0772 or gvg:HMPREF0421_21333 or gvg:HMPREF0421_21332 | -
rxn28376_c: Cytidylate Kinase | dCMP + ATP + H+ <=> ADP + dCDP | cytosol | 2.7.4.14, 2.7.4.25 | ske:Sked_19860 | -
rxn31423_c: (S)-dihydroorotate:quinone oxidoreductase | Chinone + S-Dihydroorotate <=> Quinol + Orotate | cytosol | 1.3.5.2 | gvh:HMPREF9231_1161 | -
rxn15049_c: Cytidine-5'-Monophosphate Phosphoribohydrolase | CMP + H2O <=> Cytosine + alpha-D-Ribose 5-phosphate | cytosol | 3.2.2.10 | prag:EKN56_03970 | -
rxn02375_c: ATP:pseudouridine 5'-phosphotransferase | Pseudouridine + ATP <=> Pseudouridine 5'-phosphate + ADP + H+ | cytosol | 2.7.1.83 | gvg:HMPREF0421_21148 | -
rxn38244_c: ODCase | H+ + Orotidylic acid => UMP + CO2 | cytosol | 4.1.1.23 | gvh:HMPREF9231_0805 or gvg:HMPREF0421_20750 | -
rxn27766_c: Cytidylate Kinase | ATP + CMP + H+ <=> ADP + CDP | cytosol | 2.7.4.14, 2.7.4.25 | ske:Sked_19860 | -
rxn00714_c: P1,P4-Bis(5'-Uridyl)-Tetraphosphate Uridylohydrolase | UppppU + H2O => UTP + H+ + UMP | cytosol | 3.6.1.17 | pas:Pars_2202 | -
rxn33242_c: CTP synthase | UTP + H2O + ATP + L-Glutamine => ADP + Phosphate + L-Glutamate + CTP + 2 H+ | cytosol | 6.3.4.2 | gvh:HMPREF9231_0452 | -
rxn00407_c: CTP aminohydrolase | H2O + CTP + H+ <=> NH3 + UTP | cytosol | 3.5.4.13 | gvg:HMPREF0421_20194 | -
rxn32058_c: Utp:Ammonia Ligase (Adp-Forming) | ATP + NH3 + UTP => ADP + Phosphate + CTP + 2 H+ | cytosol | 6.3.4.2 | gvh:HMPREF9231_0452 | -
rxn29952_c: 5'-Nucleotidase (Dcmp) | H2O + dCMP => Deoxycytidine + Phosphate | cytosol | 3.1.3.-, 3.1.3.5 | bih:BIP78_1623 | -
rxn32982_c: Cytidine-5'-Monophosphate Phosphohydrolase | H2O + CMP => Cytidine + Phosphate | cytosol | 3.1.3.5, 3.1.3.91 | bih:BIP78_1623 | -
rxn32567_c: Dctp Deaminase | dCTP + H2O + H+ <=> NH3 + dUTP | cytosol | 3.5.4.13 | gvg:HMPREF0421_20194 | -
rxn32257_c: Dutp Pyrophosphatase | dUTP + H2O => dUMP + PPi + 2 H+ | cytosol | 3.6.1.19, 3.6.1.23 | cst:CLOST_0588 or gvg:HMPREF0421_20624 or gvh:HMPREF9231_1158 | -
rxn29956_c: 5'-Nucleotidase (Dump) | H2O + dUMP => Deoxyuridine + Phosphate | cytosol | 3.1.3.5 | bih:BIP78_1623 | -
rxn32556_c: 5,10-Methylenetetrahydrofolate:dUMP C-methyltransferase | 5-10-Methylenetetrahydrofolate + dUMP => dTMP + Dihydrofolate | cytosol | 2.1.1.45 | gvg:HMPREF0421_20547 | -
rxn29955_c: 5'-nucleotidase (dTMP) | H2O + dTMP => Thymidine + Phosphate | cytosol | 3.1.3.35, 3.1.3.5 | bih:BIP78_1623 | -